17428 (SBRG/Pseudomonas_putida_GEMs): Alternate Carbon and Nitrogen source, Nucleotide Metabolism
Organism: an organism or community that the file does not name
3 reactions and 4 genes.
The model file names no subsystems; reactions are grouped by the subsystem or pathway that their identifiers have in BiGG, VMH, KEGG or MetaCyc, so a group may be only a fragment of its pathway.

1. beta ureidopropionase, EC 3.5.1.6
   3-Ureidoisobutyrate + H2O + 2 H+ → L-3-Amino-isobutanoate + CO2 + Ammonium  (cytosol)
   Genes: PP_0614 or PP_4034

2. 2 oxo 4 hydroxy 4 carboxy 5 ureidoimidazoline decarboxylase alltn R producing
   5-Hydroxy-2-oxo-4-ureido-2,5-dihydro-1H-imidazole-5-carboxylate + H+ → Allantoin + CO2  (cytosol)
   Genes: PP_s0001

3. allantoin racemase, EC 5.1.99.3
   Allantoin (alltn__R_c) ⇌ Allantoin (alltn_c)  (cytosol)
   Genes: PP_4310